miBC2022_Pumilibacter_muris_CLA_AA_M08-draft (thh32/MiMiC2): firefly bioluminescence
Organism: an organism or community that the file does not name
14 reactions and 1 gene.

reaction | equation | compartment | EC | gene rule | PMID
cellobiose glucohydrolase | H2O + CELB → 2 beta-D-Glucose | cytosol | 3.2.1.21 | NODE_7_length_161188_cov_341.758775_86347_84212 | -
cellobiose glucohydrolase | H2O + CELB → 2 D-Glucose | cytosol | 3.2.1.21 | NODE_7_length_161188_cov_341.758775_86347_84212 | -
beta-glucosidase (methyl-alpha-D-glucoside) | H2O + alpha-Methyl-D-glucoside ⇌ D-Glucose + Methanol | cytosol | 3.2.1.21 | NODE_7_length_161188_cov_341.758775_86347_84212 | -
beta-glucosidase | H2O + beta-Methylglucoside ⇌ D-Glucose + Methanol | cytosol | 3.2.1.21 | NODE_7_length_161188_cov_341.758775_86347_84212 | -
beta-D-Glucosyl-2-coumarinate glucohydrolase | H2O + beta-D-Glucosyl-2-coumarinate → D-Glucose + 2-Coumarinate | cytosol | 3.2.1.21 | NODE_7_length_161188_cov_341.758775_86347_84212 | -
D-Glucoside glucohydrolase | H2O + D-Glucoside → D-Glucose + ROH | cytosol | 3.2.1.21 | NODE_7_length_161188_cov_341.758775_86347_84212 | -
Cyanoglycoside glucohydrolase | H2O + Cyanoglycoside → D-Glucose + Cyanohydrin | cytosol | 3.2.1.21 | NODE_7_length_161188_cov_341.758775_86347_84212 | -
cellobiose glucohydrolase | H2O + beta-Cellobiose → 2 beta-D-Glucose | cytosol | 3.2.1.21 | NODE_7_length_161188_cov_341.758775_86347_84212 | -
cellobiose glucohydrolase | H2O + alpha-Cellobiose → 2 ALPHA-D-GLUCOSE | cytosol | 3.2.1.21 | NODE_7_length_161188_cov_341.758775_86347_84212 | -
Cyanoglycoside glucohydrolase | H2O + Cyanoglycoside → beta-D-Glucose + Cyanohydrin | cytosol | 3.2.1.21 | NODE_7_length_161188_cov_341.758775_86347_84212 | -
Cyanoglycoside glucohydrolase | H2O + Cyanoglycoside → Cyanohydrin + ALPHA-D-GLUCOSE | cytosol | 3.2.1.21 | NODE_7_length_161188_cov_341.758775_86347_84212 | -
beta-D-Glucosyl-2-coumarinate glucohydrolase | H2O + beta-D-Glucosyl-2-coumarinate → beta-D-Glucose + 2-Coumarinate | cytosol | 3.2.1.21 | NODE_7_length_161188_cov_341.758775_86347_84212 | -
beta-D-Glucosyl-2-coumarinate glucohydrolase | H2O + beta-D-Glucosyl-2-coumarinate → 2-Coumarinate + ALPHA-D-GLUCOSE | cytosol | 3.2.1.21 | NODE_7_length_161188_cov_341.758775_86347_84212 | -
1,4-beta-D-Glucan glucohydrolase | H2O + Cellulose → beta-D-Glucose | cytosol | 3.2.1.21 | NODE_7_length_161188_cov_341.758775_86347_84212 | -